One subsystem of Nostoc-punctiforme (paromita98/RECONSTRUCTION-OF-GENOME-SCALE-METABOLIC-MODEL), a genome-scale metabolic model of Nostoc punctiforme: 3 reactions and 1 gene.

1. UDP-N-acetyl-D-glucosamine 2-epimerase, EC 5.1.3.14
   H2O + UDP-N-acetylglucosamine -> UDP + N-Acetyl-D-mannosamine  (cytosol)
   Genes: NC_010628_1_3128709_3127615

2. UDP-N-acetyl-D-glucosamine 2-epimerase, EC 5.1.3.14
   UDP-N-acetylglucosamine <-> UDP-N-acetyl-D-mannosamine  (cytosol)
   Genes: NC_010628_1_3128709_3127615

3. N-acetyl-D-mannosamine N-acetylmannosaminohydrolase, EC 5.1.3.14
   H2O + UDP-N-acetyl-D-mannosamine -> UDP + N-Acetyl-D-mannosamine  (cytosol)
   Genes: NC_010628_1_3128709_3127615

Subsystem: Escherichia coli serotype O:1B/Salmonella enterica serotype O:42 O antigen biosynthesis